# Efferocytosis - Cupriavidus sp. P-10
KEGG pathway cupp04148
Organism: Cupriavidus sp. P-10 (Prokaryotes > Bacteria > Betaproteobacteria > Cupriavidus)
The steps and any description are KEGG's general ones. This genome's genes are matched to them by orthology.
Only part of this genome's gene assignments is listed here.
Class: Cellular Processes > Transport and catabolism

Genes
- petA (CTP10_R30740): ubiquinol-cytochrome c reductase iron-sulfur subunit [K00411; EC 7.1.1.8]
- rocF (CTP10_R50330): arginase [K01476; EC 3.5.3.1]
